EMBL GEMs Lactobacillus parabuchneri FAM21731: Cell Envelope Biosynthesis
Organism: Lactobacillus parabuchneri FAM21731
103 reactions and 27 genes.
The model file names no subsystems; reactions are grouped by the subsystem or pathway that their identifiers have in BiGG, VMH, KEGG or MetaCyc, so a group may be only a fragment of its pathway.

1. 3-oxoacyl-[acyl-carrier-protein] reductase (n-C4:0), EC 1.1.1.100
   Acetoacetyl-ACP + H+ + Nicotinamide adenine dinucleotide phosphate - reduced <=> (3R)-3-Hydroxyacyl-[acyl-carrier protein] + Nicotinamide adenine dinucleotide phosphate  (cytosol)
   Genes: fabG or WP_057911290.1

2. 3-hydroxyacyl-[acyl-carrier-protein] dehydratase (n-C4:0), EC 4.2.1.58
   (3R)-3-Hydroxyacyl-[acyl-carrier protein] => But-2-enoyl-[acyl-carrier protein] + H2O  (cytosol)
   Genes: fabZ

3. Enoyl-[acyl-carrier-protein] reductase (NADH) (n-C4:0), EC 2.3.1.-
   But-2-enoyl-[acyl-carrier protein] + H+ + Nicotinamide adenine dinucleotide - reduced => Butyryl-ACP (n-C4:0ACP) + Nicotinamide adenine dinucleotide  (cytosol)
   Genes: fabI

4. 3-oxoacyl-[acyl-carrier-protein] synthase (n-C6:0), EC 2.3.1.86
   Butyryl-ACP (n-C4:0ACP) + H+ + Malonyl-[acyl-carrier protein] => 3-Oxohexanoyl-[acyl-carrier protein] + Acyl carrier protein + CO2  (cytosol)
   Genes: ILQ00_RS08315 or fabF

5. 3-oxoacyl-[acyl-carrier-protein] reductase (n-C6:0), EC 2.3.1.86
   3-Oxohexanoyl-[acyl-carrier protein] + H+ + Nicotinamide adenine dinucleotide phosphate - reduced <=> (R)-3-Hydroxyhexanoyl-[acyl-carrier protein] + Nicotinamide adenine dinucleotide phosphate  (cytosol)
   Genes: fabG or WP_057911290.1

6. 3-hydroxyacyl-[acyl-carrier-protein] dehydratase (n-C6:0), EC 4.2.1.59
   (R)-3-Hydroxyhexanoyl-[acyl-carrier protein] => H2O + Trans-Hex-2-enoyl-[acyl-carrier protein]  (cytosol)
   Genes: fabZ

7. Enoyl-[acyl-carrier-protein] reductase (NADH) (n-C6:0), EC 2.3.1.-
   H+ + Nicotinamide adenine dinucleotide - reduced + Trans-Hex-2-enoyl-[acyl-carrier protein] => Hexanoyl-ACP (n-C6:0ACP) + Nicotinamide adenine dinucleotide  (cytosol)
   Genes: fabI

8. 3-oxoacyl-[acyl-carrier-protein] synthase (n-C8:0), EC 2.3.1.86
   H+ + Hexanoyl-ACP (n-C6:0ACP) + Malonyl-[acyl-carrier protein] => 3-Oxooctanoyl-[acyl-carrier protein] + Acyl carrier protein + CO2  (cytosol)
   Genes: ILQ00_RS08315 or fabF

9. 3-oxoacyl-[acyl-carrier-protein] reductase (n-C8:0), EC 2.3.1.86
   3-Oxooctanoyl-[acyl-carrier protein] + H+ + Nicotinamide adenine dinucleotide phosphate - reduced <=> (R)-3-Hydroxyoctanoyl-[acyl-carrier protein] + Nicotinamide adenine dinucleotide phosphate  (cytosol)
   Genes: fabG or WP_057911290.1

10. 3-hydroxyacyl-[acyl-carrier-protein] dehydratase (n-C8:0), EC 4.2.1.59
   (R)-3-Hydroxyoctanoyl-[acyl-carrier protein] => H2O + Trans-Oct-2-enoyl-[acyl-carrier protein]  (cytosol)
   Genes: fabZ

11. Enoyl-[acyl-carrier-protein] reductase (NADH) (n-C8:0), EC 2.3.1.-
   H+ + Nicotinamide adenine dinucleotide - reduced + Trans-Oct-2-enoyl-[acyl-carrier protein] => Nicotinamide adenine dinucleotide + Octanoyl-ACP (n-C8:0ACP)  (cytosol)
   Genes: fabI

12. 3-oxoacyl-[acyl-carrier-protein] synthase (n-C10:0), EC 2.3.1.86
   H+ + Malonyl-[acyl-carrier protein] + Octanoyl-ACP (n-C8:0ACP) => 3-Oxodecanoyl-[acyl-carrier protein] + Acyl carrier protein + CO2  (cytosol)
   Genes: ILQ00_RS08315 or fabF

13. 3-oxoacyl-[acyl-carrier-protein] reductase (n-C10:0), EC 2.3.1.86
   3-Oxodecanoyl-[acyl-carrier protein] + H+ + Nicotinamide adenine dinucleotide phosphate - reduced <=> (R)-3-Hydroxydecanoyl-[acyl-carrier protein] + Nicotinamide adenine dinucleotide phosphate  (cytosol)
   Genes: fabG or WP_057911290.1

14. 3-hydroxyacyl-[acyl-carrier-protein] dehydratase (n-C10:0), EC 4.2.1.59
   (R)-3-Hydroxydecanoyl-[acyl-carrier protein] => H2O + Trans-Dec-2-enoyl-[acyl-carrier protein]  (cytosol)
   Genes: fabZ

15. Enoyl-[acyl-carrier-protein] reductase (NADH) (n-C10:0), EC 2.3.1.-
   H+ + Nicotinamide adenine dinucleotide - reduced + Trans-Dec-2-enoyl-[acyl-carrier protein] => Decanoyl-ACP (n-C10:0ACP) + Nicotinamide adenine dinucleotide  (cytosol)
   Genes: fabI

16. 3-oxoacyl-[acyl-carrier-protein] synthase (n-C12:0), EC 2.3.1.86
   Decanoyl-ACP (n-C10:0ACP) + H+ + Malonyl-[acyl-carrier protein] => 3-Oxododecanoyl-[acyl-carrier protein] + Acyl carrier protein + CO2  (cytosol)
   Genes: ILQ00_RS08315 or fabF

17. 3-oxoacyl-[acyl-carrier-protein] reductase (n-C12:0), EC 2.3.1.86
   3-Oxododecanoyl-[acyl-carrier protein] + H+ + Nicotinamide adenine dinucleotide phosphate - reduced <=> (R)-3-Hydroxydodecanoyl-[acyl-carrier protein] + Nicotinamide adenine dinucleotide phosphate  (cytosol)
   Genes: fabG or WP_057911290.1

18. 3-hydroxyacyl-[acyl-carrier-protein] dehydratase (n-C12:0), EC 4.2.1.59
   (R)-3-Hydroxydodecanoyl-[acyl-carrier protein] => H2O + Trans-Dodec-2-enoyl-[acyl-carrier protein]  (cytosol)
   Genes: fabZ

19. Enoyl-[acyl-carrier-protein] reductase (NADH) (n-C12:0), EC 2.3.1.-
   H+ + Nicotinamide adenine dinucleotide - reduced + Trans-Dodec-2-enoyl-[acyl-carrier protein] => Dodecanoyl-ACP (n-C12:0ACP) + Nicotinamide adenine dinucleotide  (cytosol)
   Genes: fabI

20. 3-oxoacyl-[acyl-carrier-protein] synthase (n-C14:0), EC 2.3.1.86
   Dodecanoyl-ACP (n-C12:0ACP) + H+ + Malonyl-[acyl-carrier protein] => 3-Oxotetradecanoyl-[acyl-carrier protein] + Acyl carrier protein + CO2  (cytosol)
   Genes: ILQ00_RS08315 or fabF

21. 3-oxoacyl-[acyl-carrier-protein] reductase (n-C14:0), EC 2.3.1.86
   3-Oxotetradecanoyl-[acyl-carrier protein] + H+ + Nicotinamide adenine dinucleotide phosphate - reduced <=> (R)-3-Hydroxytetradecanoyl-[acyl-carrier protein] + Nicotinamide adenine dinucleotide phosphate  (cytosol)
   Genes: fabG or WP_057911290.1

22. 3-hydroxyacyl-[acyl-carrier-protein] dehydratase (n-C14:0), EC 4.2.1.59
   (R)-3-Hydroxytetradecanoyl-[acyl-carrier protein] => H2O + Trans-Tetradec-2-enoyl-[acyl-carrier protein]  (cytosol)
   Genes: fabZ

23. Enoyl-[acyl-carrier-protein] reductase (NADH) (n-C14:0), EC 2.3.1.-
   H+ + Nicotinamide adenine dinucleotide - reduced + Trans-Tetradec-2-enoyl-[acyl-carrier protein] => Myristoyl-ACP (n-C14:0ACP) + Nicotinamide adenine dinucleotide  (cytosol)
   Genes: fabI

24. 3-oxoacyl-[acyl-carrier-protein] synthase (n-C16:0), EC 2.3.1.86
   H+ + Malonyl-[acyl-carrier protein] + Myristoyl-ACP (n-C14:0ACP) => 3-Oxohexadecanoyl-[acyl-carrier protein] + Acyl carrier protein + CO2  (cytosol)
   Genes: ILQ00_RS08315 or fabF

25. 3-oxoacyl-[acyl-carrier-protein] reductase (n-C16:0), EC 2.3.1.86
   3-Oxohexadecanoyl-[acyl-carrier protein] + H+ + Nicotinamide adenine dinucleotide phosphate - reduced <=> R-3-hydroxypalmitoyl-[acyl-carrier protein] + Nicotinamide adenine dinucleotide phosphate  (cytosol)
   Genes: fabG or WP_057911290.1

26. 3-hydroxyacyl-[acyl-carrier-protein] dehydratase (n-C16:0), EC 4.2.1.59
   R-3-hydroxypalmitoyl-[acyl-carrier protein] => H2O + Trans-Hexadec-2-enoyl-[acyl-carrier protein]  (cytosol)
   Genes: fabZ

27. Enoyl-[acyl-carrier-protein] reductase (NADH) (n-C16:0), EC 1.3.1.9
   H+ + Nicotinamide adenine dinucleotide - reduced + Trans-Hexadec-2-enoyl-[acyl-carrier protein] => Nicotinamide adenine dinucleotide + Palmitoyl-ACP (n-C16:0ACP)  (cytosol)
   Genes: fabI

28. 3-oxoacyl-[acyl-carrier-protein] synthase (n-C18:0), EC 2.3.1.41
   H+ + Malonyl-[acyl-carrier protein] + Palmitoyl-ACP (n-C16:0ACP) => 3-Oxooctadecanoyl-[acyl-carrier protein] + Acyl carrier protein + CO2  (cytosol)
   Genes: ILQ00_RS08315 or fabF

29. 3-oxoacyl-[acyl-carrier-protein] reductase (n-C18:0), EC 1.1.1.100
   3-Oxooctadecanoyl-[acyl-carrier protein] + H+ + Nicotinamide adenine dinucleotide phosphate - reduced <=> (R)-3-Hydroxyoctadecanoyl-[acyl-carrier protein] + Nicotinamide adenine dinucleotide phosphate  (cytosol)
   Genes: fabG or WP_057911290.1

30. 3-hydroxyacyl-[acyl-carrier-protein] dehydratase (n-C18:0), EC 4.2.1.61
   (R)-3-Hydroxyoctadecanoyl-[acyl-carrier protein] => H2O + Trans-octadec-2-enoyl-[acyl-carrier protein]  (cytosol)
   Genes: fabZ

31. Enoyl-[acyl-carrier-protein] reductase (NADH) (n-C18:0), EC 1.3.1.9
   H+ + Nicotinamide adenine dinucleotide - reduced + Trans-octadec-2-enoyl-[acyl-carrier protein] => Nicotinamide adenine dinucleotide + Octadecanoyl-ACP (n-C18:0ACP)  (cytosol)
   Genes: fabI

32. Enoyl-[acyl-carrier-protein] reductase (NADPH) (n-C18:0), EC 1.3.1.10
   H+ + Nicotinamide adenine dinucleotide phosphate - reduced + Trans-octadec-2-enoyl-[acyl-carrier protein] => Nicotinamide adenine dinucleotide phosphate + Octadecanoyl-ACP (n-C18:0ACP)  (cytosol)
   Genes: fabI

33. Acyl-[acyl-carrier-protein] synthetase (n-C14:0), EC 6.2.1.20
   Acyl carrier protein + ATP + Tetradecanoate (n-C14:0) => AMP + Myristoyl-ACP (n-C14:0ACP) + Diphosphate  (cytosol)

34. Acyl-[acyl-carrier-protein] synthetase  (n-C14:1), EC 6.2.1.20
   Acyl carrier protein + ATP + Tetradecenoate (n-C14:1) => AMP + Diphosphate + Cis-tetradec-7-enoyl-[acyl-carrier protein] (n-C14:1)  (cytosol)

35. 3-oxoacyl-[acyl-carrier-protein] synthase (n-C16:1), EC 2.3.1.41
   H+ + Malonyl-[acyl-carrier protein] + Cis-tetradec-7-enoyl-[acyl-carrier protein] (n-C14:1) => 3-oxo-cis-palm-9-eoyl-[acyl-carrier protein] + Acyl carrier protein + CO2  (cytosol)
   Genes: ILQ00_RS08315 or fabF

36. 3-oxoacyl-[acyl-carrier-protein] reductase (n-C16:1), EC 1.1.1.100
   3-oxo-cis-palm-9-eoyl-[acyl-carrier protein] + H+ + Nicotinamide adenine dinucleotide phosphate - reduced => (R)-3-hydroxy-cis-palm-9-eoyl-[acyl-carrier protein] + Nicotinamide adenine dinucleotide phosphate  (cytosol)
   Genes: fabG or WP_057911290.1

37. 3-hydroxyacyl-[acyl-carrier-protein] dehydratase (n-C16:1), EC 4.2.1.61
   (R)-3-hydroxy-cis-palm-9-eoyl-[acyl-carrier protein] => H2O + Trans-3-cis-9-palmitoleoyl-[acyl-carrier protein]  (cytosol)
   Genes: fabZ

38. Enoyl-[acyl-carrier-protein] reductase (NADH) (n-C16:1), EC 1.3.1.9
   H+ + Nicotinamide adenine dinucleotide - reduced + Trans-3-cis-9-palmitoleoyl-[acyl-carrier protein] => Cis-hexadec-9-enoyl-[acyl-carrier protein] (n-C16:1) + Nicotinamide adenine dinucleotide  (cytosol)
   Genes: fabI

39. 3-oxoacyl-[acyl-carrier-protein] synthase (n-C18:1), EC 2.3.1.179
   H+ + Cis-hexadec-9-enoyl-[acyl-carrier protein] (n-C16:1) + Malonyl-[acyl-carrier protein] => 3-oxo-cis-vacc-11-enoyl-[acyl-carrier protein] + Acyl carrier protein + CO2  (cytosol)
   Genes: ILQ00_RS08315 or fabF

40. 3-oxoacyl-[acyl-carrier-protein] reductase (n-C18:1), EC 1.1.1.100
   3-oxo-cis-vacc-11-enoyl-[acyl-carrier protein] + H+ + Nicotinamide adenine dinucleotide phosphate - reduced => (R)-3-hydroxy-cis-vacc-11-enoyl-[acyl-carrier protein] + Nicotinamide adenine dinucleotide phosphate  (cytosol)
   Genes: fabG or WP_057911290.1

41. 3-hydroxyacyl-[acyl-carrier-protein] dehydratase (n-C18:1), EC 4.2.1.61
   (R)-3-hydroxy-cis-vacc-11-enoyl-[acyl-carrier protein] => H2O + Trans-3-cis-11-vacceoyl-[acyl-carrier protein]  (cytosol)
   Genes: fabZ

42. Enoyl-[acyl-carrier-protein] reductase (NADH) (n-C18:1), EC 1.3.1.9
   H+ + Nicotinamide adenine dinucleotide - reduced + Trans-3-cis-11-vacceoyl-[acyl-carrier protein] => Nicotinamide adenine dinucleotide + Cis-octadec-11-enoyl-[acyl-carrier protein] (n-C18:1)  (cytosol)
   Genes: fabI

43. Enoyl-[acyl-carrier-protein] reductase (NADPH) (n-C18:1), EC 1.3.1.10
   H+ + Nicotinamide adenine dinucleotide phosphate - reduced + Trans-3-cis-11-vacceoyl-[acyl-carrier protein] => Nicotinamide adenine dinucleotide phosphate + Cis-octadec-11-enoyl-[acyl-carrier protein] (n-C18:1)  (cytosol)
   Genes: fabI

44. Acyl-[acyl-carrier-protein] synthetase  (n-C16:0), EC 6.2.1.20
   Acyl carrier protein + ATP + Hexadecanoate (n-C16:0) => AMP + Palmitoyl-ACP (n-C16:0ACP) + Diphosphate  (cytosol)

45. Acyl-[acyl-carrier-protein] synthetase  (n-C16:1)
   Acyl carrier protein + ATP + Hexadecenoate (n-C16:1) => AMP + Cis-hexadec-9-enoyl-[acyl-carrier protein] (n-C16:1) + Diphosphate  (cytosol)

46. Acyl-[acyl-carrier-protein] synthetase  (n-C18:1)
   Acyl carrier protein + ATP + Octadecenoate (n-C18:1) => AMP + Cis-octadec-11-enoyl-[acyl-carrier protein] (n-C18:1) + Diphosphate  (cytosol)

47. Acyl-[acyl-carrier-protein] synthetase  (n-C18:0), EC 6.2.1.20
   Acyl carrier protein + ATP + Octadecanoate (n-C18:0) => AMP + Octadecanoyl-ACP (n-C18:0ACP) + Diphosphate  (cytosol)

48. Acyl-[acyl-carrier-protein] synthetase  (n-C12:0), EC 6.2.1.
   Acyl carrier protein + ATP + Dodecanoate (n-C12:0) => AMP + Dodecanoyl-ACP (n-C12:0ACP) + Diphosphate  (cytosol)

49. Acyl-[acyl-carrier-protein] synthetase  (n-C10:0), EC 6.2.1.20
   Acyl carrier protein + ATP + Decanoate (n-C10:0) => AMP + Decanoyl-ACP (n-C10:0ACP) + Diphosphate  (cytosol)

50. Enoyl-[acyl-carrier-protein] reductase (NADPH) (n-C16:1), EC 1.3.1.10
   H+ + Nicotinamide adenine dinucleotide phosphate - reduced + Trans-3-cis-9-palmitoleoyl-[acyl-carrier protein] => Cis-hexadec-9-enoyl-[acyl-carrier protein] (n-C16:1) + Nicotinamide adenine dinucleotide phosphate  (cytosol)
   Genes: fabI

51. Enoyl-[acyl-carrier-protein] reductase (NADPH) (n-C16:0), EC 1.3.1.10
   H+ + Nicotinamide adenine dinucleotide phosphate - reduced + Trans-Hexadec-2-enoyl-[acyl-carrier protein] => Nicotinamide adenine dinucleotide phosphate + Palmitoyl-ACP (n-C16:0ACP)  (cytosol)
   Genes: fabI

52. Enoyl-[acyl-carrier-protein] reductase (NADPH) (n-C14:0), EC 2.3.1.86
   H+ + Nicotinamide adenine dinucleotide phosphate - reduced + Trans-Tetradec-2-enoyl-[acyl-carrier protein] => Myristoyl-ACP (n-C14:0ACP) + Nicotinamide adenine dinucleotide phosphate  (cytosol)
   Genes: fabI

53. Enoyl-[acyl-carrier-protein] reductase (NADPH) (n-C12:0), EC 2.3.1.86
   H+ + Nicotinamide adenine dinucleotide phosphate - reduced + Trans-Dodec-2-enoyl-[acyl-carrier protein] => Dodecanoyl-ACP (n-C12:0ACP) + Nicotinamide adenine dinucleotide phosphate  (cytosol)
   Genes: fabI

54. Enoyl-[acyl-carrier-protein] reductase (NADPH) (n-C10:0), EC 2.3.1.86
   H+ + Nicotinamide adenine dinucleotide phosphate - reduced + Trans-Dec-2-enoyl-[acyl-carrier protein] => Decanoyl-ACP (n-C10:0ACP) + Nicotinamide adenine dinucleotide phosphate  (cytosol)
   Genes: fabI

55. Trans-2-decenoyl-ACP isomerase
   Trans-Dec-2-enoyl-[acyl-carrier protein] <=> Cis-dec-3-enoyl-[acyl-carrier protein] (n-C10:1)  (cytosol)

56. 3-oxoacyl-[acyl-carrier-protein] synthase (n-C12:1), EC 2.3.1.41
   Cis-dec-3-enoyl-[acyl-carrier protein] (n-C10:1) + H+ + Malonyl-[acyl-carrier protein] => 3-oxo-cis-dodec-5-enoyl-[acyl-carrier protein] + Acyl carrier protein + CO2  (cytosol)
   Genes: ILQ00_RS08315 or fabF

57. 3-oxoacyl-[acyl-carrier-protein] reductase (n-C12:1), EC 1.1.1.100
   3-oxo-cis-dodec-5-enoyl-[acyl-carrier protein] + H+ + Nicotinamide adenine dinucleotide phosphate - reduced => (R)-3-hydroxy-cis-dodec-5-enoyl-[acyl-carrier protein] + Nicotinamide adenine dinucleotide phosphate  (cytosol)
   Genes: fabG or WP_057911290.1

58. 3-hydroxyacyl-[acyl-carrier-protein] dehydratase (n-C12:1), EC 4.2.1.61
   (R)-3-hydroxy-cis-dodec-5-enoyl-[acyl-carrier protein] => H2O + Trans-3-cis-5-dodecenoyl-[acyl-carrier protein]  (cytosol)
   Genes: fabZ

59. Enoyl-[acyl-carrier-protein] reductase (NADH) (n-C12:1), EC 1.3.1.9
   H+ + Nicotinamide adenine dinucleotide - reduced + Trans-3-cis-5-dodecenoyl-[acyl-carrier protein] => Cis-dodec-5-enoyl-[acyl-carrier protein] (n-C12:1) + Nicotinamide adenine dinucleotide  (cytosol)
   Genes: fabI

60. 3-oxoacyl-[acyl-carrier-protein] synthase (n-C14:1), EC 2.3.1.41
   Cis-dodec-5-enoyl-[acyl-carrier protein] (n-C12:1) + H+ + Malonyl-[acyl-carrier protein] => 3-oxo-cis-myristol-7-eoyl-[acyl-carrier protein] + Acyl carrier protein + CO2  (cytosol)
   Genes: ILQ00_RS08315 or fabF

61. 3-oxoacyl-[acyl-carrier-protein] reductase (n-C14:1), EC 1.1.1.100
   3-oxo-cis-myristol-7-eoyl-[acyl-carrier protein] + H+ + Nicotinamide adenine dinucleotide phosphate - reduced => (R)-3-hydroxy-cis-myristol-7-eoyl-[acyl-carrier protein] + Nicotinamide adenine dinucleotide phosphate  (cytosol)
   Genes: fabG or WP_057911290.1

62. 3-hydroxyacyl-[acyl-carrier-protein] dehydratase (n-C14:1), EC 4.2.1.61
   (R)-3-hydroxy-cis-myristol-7-eoyl-[acyl-carrier protein] => H2O + Trans-3-cis-7-myristoleoyl-[acyl-carrier protein]  (cytosol)
   Genes: fabZ

63. Enoyl-[acyl-carrier-protein] reductase (NADH) (n-C14:1), EC 1.3.1.9
   H+ + Nicotinamide adenine dinucleotide - reduced + Trans-3-cis-7-myristoleoyl-[acyl-carrier protein] => Nicotinamide adenine dinucleotide + Cis-tetradec-7-enoyl-[acyl-carrier protein] (n-C14:1)  (cytosol)
   Genes: fabI

64. Enoyl-[acyl-carrier-protein] reductase (NADPH) (n-C14:1), EC 1.3.1.10
   H+ + Nicotinamide adenine dinucleotide phosphate - reduced + Trans-3-cis-7-myristoleoyl-[acyl-carrier protein] => Nicotinamide adenine dinucleotide phosphate + Cis-tetradec-7-enoyl-[acyl-carrier protein] (n-C14:1)  (cytosol)
   Genes: fabI

65. Enoyl-[acyl-carrier-protein] reductase (NADPH) (n-C12:1), EC 1.3.1.10
   H+ + Nicotinamide adenine dinucleotide phosphate - reduced + Trans-3-cis-5-dodecenoyl-[acyl-carrier protein] => Cis-dodec-5-enoyl-[acyl-carrier protein] (n-C12:1) + Nicotinamide adenine dinucleotide phosphate  (cytosol)
   Genes: fabI

66. Enoyl-[acyl-carrier-protein] reductase (NADPH) (n-C8:0), EC 2.3.1.86
   H+ + Nicotinamide adenine dinucleotide phosphate - reduced + Trans-Oct-2-enoyl-[acyl-carrier protein] => Nicotinamide adenine dinucleotide phosphate + Octanoyl-ACP (n-C8:0ACP)  (cytosol)
   Genes: fabI

67. Enoyl-[acyl-carrier-protein] reductase (NADPH) (n-C6:0), EC 2.3.1.86
   H+ + Nicotinamide adenine dinucleotide phosphate - reduced + Trans-Hex-2-enoyl-[acyl-carrier protein] => Hexanoyl-ACP (n-C6:0ACP) + Nicotinamide adenine dinucleotide phosphate  (cytosol)
   Genes: fabI

68. Enoyl-[acyl-carrier-protein] reductase (NADPH) (n-C4:0), EC 2.3.1.86
   But-2-enoyl-[acyl-carrier protein] + H+ + Nicotinamide adenine dinucleotide phosphate - reduced => Butyryl-ACP (n-C4:0ACP) + Nicotinamide adenine dinucleotide phosphate  (cytosol)
   Genes: fabI

69. D-alanine-D-alanine ligase (reversible), EC 6.3.2.4
   2 D-Alanine + ATP <=> ADP + D-Alanyl-D-alanine + H+ + Phosphate  (cytosol)
   Genes: WP_075141067.1

70. UDP-N-acetylmuramoyl-L-alanyl-D-glutamyl-meso-2,6-diaminopimeloyl-D-alanyl-D-alanine synthetase, EC 6.3.2.10
   D-Alanyl-D-alanine + ATP + UDP-N-acetylmuramoyl-L-alanyl-D-gamma-glutamyl-meso-2,6-diaminopimelate => ADP + H+ + Phosphate + UDP-N-acetylmuramoyl-L-alanyl-D-glutamyl-meso-2,6-diaminopimeloyl-D-alanyl-D-alanine  (cytosol)
   Genes: ILQ00_RS08805

71. Phospho-N-acetylmuramoyl-pentapeptide-transferase (meso-2,6-diaminopimelate), EC 2.7.8.13
   Undecaprenyl phosphate + UDP-N-acetylmuramoyl-L-alanyl-D-glutamyl-meso-2,6-diaminopimeloyl-D-alanyl-D-alanine => Undecaprenyl-diphospho-N-acetylmuramoyl-L-alanyl-D-glutamyl-meso-2,6-diaminopimeloyl-D-alanyl-D-alanine + UMP  (cytosol)
   Genes: mraY

72. UDP-N-acetylglucosamine-N-acetylmuramyl-(pentapeptide)pyrophosphoryl-undecaprenol N-acetylglucosamine transferase, EC 2.4.1.227
   UDP-N-acetyl-D-glucosamine + Undecaprenyl-diphospho-N-acetylmuramoyl-L-alanyl-D-glutamyl-meso-2,6-diaminopimeloyl-D-alanyl-D-alanine => H+ + Undecaprenyl-diphospho-N-acetylmuramoyl-(N-acetylglucosamine)-L-ala-D-glu-meso-2,6-diaminopimeloyl-D-ala-D-ala + UDP  (cytosol)
   Genes: murG

73. Fatty-acid-CoA thioesterase (decanoate), EC 3.1.2.2
   Decanoyl-CoA (n-C10:0CoA) + H2O => Coenzyme A + Decanoate (n-C10:0) + H+  (cytosol)

74. Fatty-acid-CoA ligase (dodecanoate transport via vectoral Co-A coupling)
   ATP [cytosol] + Coenzyme A [cytosol] + Dodecanoate (n-C12:0) [periplasm] + H+ [periplasm] => AMP [cytosol] + Dodecanoyl-CoA (n-C12:0CoA) [cytosol] + H+ [cytosol] + Diphosphate [cytosol]

75. Fatty-acid-CoA ligase (tetradecenoate transport via vectoral Co-A coupling)
   ATP [cytosol] + Coenzyme A [cytosol] + H+ [periplasm] + Tetradecenoate (n-C14:1) [periplasm] => AMP [cytosol] + H+ [cytosol] + Diphosphate [cytosol] + Tetradecenoyl-CoA (n-C14:1CoA) [cytosol]

76. Fatty-acid-CoA thioesterase (tetradecenoate)
   H2O + Tetradecenoyl-CoA (n-C14:1CoA) => Coenzyme A + H+ + Tetradecenoate (n-C14:1)  (cytosol)

77. Fatty-acid-CoA ligase (hexadecenoate transport via vectoral Co-A coupling)
   ATP [cytosol] + Coenzyme A [cytosol] + H+ [periplasm] + Hexadecenoate (n-C16:1) [periplasm] => AMP [cytosol] + H+ [cytosol] + Hexadecenoyl-CoA (n-C16:1CoA) [cytosol] + Diphosphate [cytosol]

78. Fatty-acid-CoA thioesterase (hexadecenoate)
   H2O + Hexadecenoyl-CoA (n-C16:1CoA) => Coenzyme A + H+ + Hexadecenoate (n-C16:1)  (cytosol)

79. Glucosamine-1-phosphate N-acetyltransferase, EC 2.3.1.157
   Acetyl-CoA + D-Glucosamine 1-phosphate => N-Acetyl-D-glucosamine 1-phosphate + Coenzyme A + H+  (cytosol)
   Genes: glmU

80. UDP-N-acetylglucosamine diphosphorylase, EC 2.7.7.23
   N-Acetyl-D-glucosamine 1-phosphate + H+ + UTP => Diphosphate + UDP-N-acetyl-D-glucosamine  (cytosol)
   Genes: glmU

81. UDP-N-acetylglucosamine 1-carboxyvinyltransferase, EC 2.5.1.7
   Phosphoenolpyruvate + UDP-N-acetyl-D-glucosamine => Phosphate + UDP-N-acetyl-3-O-(1-carboxyvinyl)-D-glucosamine  (cytosol)
   Genes: ILQ00_RS08775 or murA

82. UDP-N-acetylenolpyruvoylglucosamine reductase, EC 1.3.1.98
   H+ + Nicotinamide adenine dinucleotide phosphate - reduced + UDP-N-acetyl-3-O-(1-carboxyvinyl)-D-glucosamine => Nicotinamide adenine dinucleotide phosphate + UDP-N-acetylmuramate  (cytosol)
   Genes: WP_057911245.1

83. UDP-N-acetylmuramoyl-L-alanine synthetase, EC 6.3.2.8
   L-Alanine + ATP + UDP-N-acetylmuramate => ADP + H+ + Phosphate + UDP-N-acetylmuramoyl-L-alanine  (cytosol)
   Genes: murC

84. UDP-N-acetylmuramoyl-L-alanyl-D-glutamate synthetase, EC 6.3.2.9
   ATP + D-Glutamate + UDP-N-acetylmuramoyl-L-alanine => ADP + H+ + Phosphate + UDP-N-acetylmuramoyl-L-alanyl-D-glutamate  (cytosol)
   Genes: murD

85. UDP-N-acetylmuramoyl-L-alanyl-D-glutamyl-meso-2,6-diaminopimelate synthetase, EC 6.3.2.13
   Meso-2,6-Diaminoheptanedioate + ATP + UDP-N-acetylmuramoyl-L-alanyl-D-glutamate => ADP + H+ + Phosphate + UDP-N-acetylmuramoyl-L-alanyl-D-gamma-glutamyl-meso-2,6-diaminopimelate  (cytosol)
   Genes: ILQ00_RS00230 or WP_081037544.1

86. UTP-glucose-1-phosphate uridylyltransferase (irreversible), EC 2.7.7.9
   D-Glucose 1-phosphate + H+ + UTP => Diphosphate + UDPglucose  (cytosol)
   Genes: galU

87. UDPglucose 6-dehydrogenase, EC 1.1.1.22
   H2O + 2 Nicotinamide adenine dinucleotide + UDPglucose => 3 H+ + 2 Nicotinamide adenine dinucleotide - reduced + UDP-D-glucuronate  (cytosol)

88. Glutamine-fructose-6-phosphate transaminase, EC 2.6.1.16
   D-Fructose 6-phosphate + L-Glutamine => D-Glucosamine 6-phosphate + L-Glutamate  (cytosol)
   Genes: glmS

89. Phosphoglucosamine mutase, EC 5.4.2.10
   D-Glucosamine 1-phosphate <=> D-Glucosamine 6-phosphate  (cytosol)
   Genes: glmM

90. Glutamate racemase, EC 5.1.1.3
   D-Glutamate <=> L-Glutamate  (cytosol)
   Genes: WP_075141349.1

91. Murein D,D-carboxypeptidase (murein5p3p) (periplasm), EC 3.4.16.4
   H2O + Two linked disacharide pentapeptide and tripeptide murein units (uncrosslinked, middle of chain) => D-Alanine + Two linked disacharide tetrapeptide and tripeptide murein units (uncrosslinked, middle of chain)  (extracellular space)
   Genes: WP_081037528.1

92. Myo-inositol 1-phosphatase, EC 3.1.3.25
   H2O + 1D-myo-Inositol 1-phosphate => Myo-Inositol + Phosphate  (cytosol)
   Genes: ILQ00_RS00875

93. Murein polymerizing transglycosylase
   2 Undecaprenyl-diphospho-N-acetylmuramoyl-(N-acetylglucosamine)-L-ala-D-glu-meso-2,6-diaminopimeloyl-D-ala-D-ala => 2 H+ + Two linked disacharide pentapeptide murein units (uncrosslinked, middle of chain) + 2 Undecaprenyl diphosphate  (extracellular space)
   Genes: ILQ00_RS10220

94. Murein crosslinking transpeptidase 1A:(A2pm->D-ala) (periplasm)
   Two linked disacharide pentapeptide murein units (uncrosslinked, middle of chain) => D-Alanine + Two disacharide linked murein units, pentapeptide crosslinked tetrapeptide (A2pm->D-ala) (middle of chain)  (extracellular space)
   Genes: ILQ00_RS10220

95. Murein D,D-carboxypeptidase (murein5px4p) (periplasm), EC 3.4.16.4
   H2O + Two disacharide linked murein units, pentapeptide crosslinked tetrapeptide (A2pm->D-ala) (middle of chain) => D-Alanine + Two disacharide linked murein units, tetrapeptide corsslinked tetrapeptide (A2pm->D-ala) (middle of chain)  (extracellular space)
   Genes: WP_081037528.1

96. Murein crosslinking transpeptidase 1B:(A2pm->A2pm) (periplasm)
   Two linked disacharide pentapeptide murein units (uncrosslinked, middle of chain) => D-Alanyl-D-alanine + Two disacharide linked murein units, pentapeptide corsslinked tripeptide (A2pm->A2pm) (middle of chain)  (extracellular space)
   Genes: ILQ00_RS10220

97. Murein D,D-carboxypeptidase (murein5p5p) (periplasm), EC 3.4.16.4
   H2O + Two linked disacharide pentapeptide murein units (uncrosslinked, middle of chain) => D-Alanine + Two linked disacharide pentapeptide and tetrapeptide murein units (uncrosslinked, middle of chain)  (extracellular space)
   Genes: WP_081037528.1

98. Murein D,D-carboxypeptidase (murein5p4p) (periplasm), EC 3.4.16.4
   H2O + Two linked disacharide pentapeptide and tetrapeptide murein units (uncrosslinked, middle of chain) => D-Alanine + Two linked disacharide tetrapeptide murein units (uncrosslinked, middle of chain)  (extracellular space)
   Genes: WP_081037528.1

99. Murein polymerizing transglycosylase 2 (three linked units)
   Two linked disacharide pentapeptide murein units (uncrosslinked, middle of chain) + Undecaprenyl-diphospho-N-acetylmuramoyl-(N-acetylglucosamine)-L-ala-D-glu-meso-2,6-diaminopimeloyl-D-ala-D-ala => H+ + Three linked disacharide pentapeptide murein units (uncrosslinked, middle of chain) + Undecaprenyl diphosphate  (extracellular space)
   Genes: ILQ00_RS10220

100. Murein crosslinking transpeptidase 1A:(A2pm->D-ala) (periplasm)
   Three linked disacharide pentapeptide murein units (uncrosslinked, middle of chain) => 2 D-Alanine + Three disacharide linked murein units (pentapeptide crosslinked tetrapeptide (A2pm->D-ala) tetrapeptide corsslinked tetrapeptide (A2pm->D-ala)) (middle of chain)  (extracellular space)
   Genes: ILQ00_RS10220

101. Murein D,D-carboxypeptidase (murein5px4px4p) (periplasm), EC 3.4.16.4
   H2O + Three disacharide linked murein units (pentapeptide crosslinked tetrapeptide (A2pm->D-ala) tetrapeptide corsslinked tetrapeptide (A2pm->D-ala)) (middle of chain) => D-Alanine + Three disacharide linked murein units (tetrapeptide crosslinked tetrapeptide (A2pm->D-ala) & tetrapeptide corsslinked tetrapeptide (A2pm->D-ala)) (middle of chain)  (extracellular space)
   Genes: WP_081037528.1

102. Undecaprenyl-diphosphatase (periplasm)
   H2O + Undecaprenyl diphosphate => H+ + Phosphate + Undecaprenyl phosphate  (extracellular space)
   Genes: ILQ00_RS05155

103. Undecaprenyl-diphosphatase
   H2O + Undecaprenyl diphosphate => H+ + Phosphate + Undecaprenyl phosphate  (cytosol)
   Genes: ILQ00_RS05155 or ILQ00_RS07725

Genes: fabZ, fabG, WP_057911290.1, ILQ00_RS08315, fabF, WP_075141067.1, fabI, glmU, galU, glmS, WP_075141349.1, ILQ00_RS10220, WP_081037528.1, ILQ00_RS00875, mraY, glmM, ILQ00_RS00230, WP_081037544.1, ILQ00_RS08775, murA, murG, murD, murC, WP_057911245.1, ILQ00_RS05155, ILQ00_RS07725, ILQ00_RS08805